Propanoate metabolism in Enterococcus faecium UAA720
Subsystem of AGORA2 Enterococcus faecium UAA720, a genome-scale metabolic model of Enterococcus faecium UAA720, version 2.01. It holds 4 reactions and 4 genes.

- Acetoacetate + ATP + CoA -> Acetoacetyl-CoA + AMP + Diphosphate in the cytosol. Acetoacetyl Coenzyme A:Acetate Coa-Transferase (EC 6.2.1.16), encoded by unknown gene and SK9_RS09620.
- 2-Oxobutanoate + CoA -> Formate + Propanoyl-CoA in the cytosol. 2-Oxobutanoate formate lyase (EC 2.3.1.54), encoded by SK9_RS08035.
- phosphate + Propanoyl-CoA -> CoA + Propanoyl phosphate in the cytosol. Phosphate acetyltransferase (EC 2.3.1.8), encoded by SK9_RS14125.
- ADP + Propanoyl phosphate <-> ATP + Propionate in the cytosol. Propionate kinase (EC 2.7.2.1), encoded by SK9_RS16025.